A_niger_iMA871 (ankueken/network_reduction_by_balanced_complexes): Exchange and demand reactions
Organism: an organism or community that the file does not name
149 reactions.

Boundary reactions, extracellular space, enters the system: H2Oe; CO2e; O2e; GLACe; FRUe; LACTe; MLTe; SUCe; MELIe; STACe; RAFFe; GLCN15LACe; FORe; TANAe; 345THBe.

Boundary reactions, cytosol, leaves the system: OTA; BIOMASS; OXAL; GLCNT; ETH; METHOL; AC; LAC; LLAC; ATP; AMP; ATN; HYXN; URA; URI; AD; QUIN; NICA; NICD; XAN; KYN; 3CPYRD; BN; PHPYR; BAMN; NH3; HNO3; GLYN; RHAMN; GL; EOL; AOL; LAOL; RIBOL; XOL; GALOL; MNT; SOT; MAL; AKG; ACO; CIT; FUM; ICIT; OA; PYR; SUCC; PROP; QT; SME; CITR; ORN; ACAL.

Boundary reactions, extracellular space, leaves the system: H2Oe; CO2e; FORe; 345THBe.

Boundary reactions, cytosol, enters the system: DGLC; C40; C60; C80; C100; C120; C140; C141; C150; C160; C161; C162; C170; C171; C180; C181; C182; C183; C190; C191; C192; C200; AN; PHAC; DMAND; LMAND; BA; SALI; RES; COUM; DMT; TPHTH; PCC; FER; VAN; IND; 3HBA; BUTN; PI; H2SO3; Urea; TRE; MAN; IDOL; SOR; ARAB; LARAB; RIB; RL; XYL; XUL; LXUL; E; EU; GALUNT; GLY; ALA; ARG; ASN; ASP; CYS; GLU; GLN; HIS; ILE; LEU; LYS; MET; PHE; PRO; SER; THR; TRP; TYR; VAL; PROPAL.

Boundary reactions, mitochondrion, leaves the system: GABAm.